Biosynthesis of nucleotide sugars - Mycoplasma phocoeninasale
KEGG pathway mphn01250
Organism: Mycoplasma phocoeninasale (Prokaryotes > Bacteria > Mycoplasmatota > Mycoplasma)
The steps and any description are KEGG's general ones. This genome's genes are matched to them by orthology.
Only part of this genome's gene assignments is listed here.
Class: Pathway map

[Reactions]
- alpha-D-Glucose 6-phosphate <=> D-Fructose 6-phosphate (R13199, EC 5.3.1.9). Catalysed by glucose-6-phosphate isomerase: HGG64_01035.
